196620.5 (emmamglass/PATHGENN): Pyrimidine metabolism
Organism: Staphylococcus aureus subsp. aureus MW2
70 reactions and 53 genes.
The model file names no subsystems; reactions are grouped by the subsystem or pathway that their identifiers have in BiGG, VMH, KEGG or MetaCyc, so a group may be only a fragment of its pathway.
The model names genes by KEGG entries, such as sau:SA1309. These are probably homologs, not this organism's own genes.

1. Cytidylate Kinase, EC 2.7.4.14, 2.7.4.25
   CMP + ATP + H+ <=> CDP + ADP  (cytosol)
   Genes: sau:SA1309

2. 2'-Deoxycytidine diphosphate:oxidized-thioredoxin 2'-oxidoreductase, EC 1.17.4.1
   CDP + trdrd <=> H2O + dCDP + trdox  (cytosol)
   Genes: sau:SA0687 or pzi:CWO85_01355 or sam:MW0693

3. Cytidylate Kinase, EC 2.7.4.14, 2.7.4.25
   dCMP + ATP + H+ <=> dCDP + ADP  (cytosol)
   Genes: sau:SA1309

4. dCTP:cytidine 5'-phosphotransferase, EC 2.7.1.48
   dCTP + Cytidine <=> CMP + H+ + dCDP  (cytosol)
   Genes: dva:DAD186_15460 or sau:SA1439

5. dCTP:uridine 5'-phosphotransferase, EC 2.7.1.48
   Uridine + dCTP <=> H+ + UMP + dCDP  (cytosol)
   Genes: dva:DAD186_15460 or sau:SA1439

6. Ump Kinase, EC 2.7.4.14, 2.7.4.22, 2.7.4.4
   UMP + ATP + H+ <=> UDP + ADP  (cytosol)
   Genes: sau:SA1309 or sau:SA1101

7. ITP:uridine 5'-phosphotransferase, EC 2.7.1.48
   ITP + Uridine <=> IDP + H+ + UMP  (cytosol)
   Genes: dva:DAD186_15460 or sau:SA1439

8. ITP:cytidine 5'-phosphotransferase, EC 2.7.1.48
   ITP + Cytidine <=> CMP + H+ + IDP  (cytosol)
   Genes: dva:DAD186_15460 or sau:SA1439

9. dUTP:uridine 5'-phosphotransferase, EC 2.7.1.48
   dUTP + Uridine <=> dUDP + H+ + UMP  (cytosol)
   Genes: dva:DAD186_15460 or sau:SA1439

10. dGTP:uridine 5'-phosphotransferase, EC 2.7.1.48
   dGTP + Uridine <=> H+ + UMP + dGDP  (cytosol)
   Genes: dva:DAD186_15460 or sau:SA1439

11. GTP:uridine 5'-phosphotransferase, EC 2.7.1.48
   GTP + Uridine <=> GDP + H+ + UMP  (cytosol)
   Genes: dva:DAD186_15460 or sau:SA1439

12. UTP:uridine 5'-phosphotransferase, EC 2.7.1.48
   UTP + Uridine <=> UDP + H+ + UMP  (cytosol)
   Genes: dva:DAD186_15460 or sau:SA1439

13. dTTP:uridine 5'-phosphotransferase, EC 2.7.1.48
   Uridine + TTP <=> H+ + UMP + dTDP  (cytosol)
   Genes: dva:DAD186_15460 or sau:SA1439

14. ATP:uridine 5'-phosphotransferase, EC 2.7.1.48
   ATP + Uridine <=> ADP + H+ + UMP  (cytosol)
   Genes: dva:DAD186_15460 or sau:SA1439

15. dATP:uridine 5'-phosphotransferase, EC 2.7.1.48
   dATP + Uridine <=> H+ + UMP + dADP  (cytosol)
   Genes: dva:DAD186_15460 or sau:SA1439

16. Rxnqt-4150, EC 3.1.3.5
   H2O + UMP => Phosphate + Uridine  (cytosol)
   Genes: smus:C7J88_06165 or chry:CEY12_02505 or sdp:NCTC12225_02140

17. Uridine:Phosphate Alpha-D-Ribosyltransferase, EC 2.4.2.2, 2.4.2.3
   Uridine + Phosphate <=> Uracil + Ribose 1-phosphate  (cytosol)
   Genes: sas:SAS2039

18. deoxyuridine:orthophosphate 2-deoxy-D-ribosyltransferase, EC 2.4.2.1, 2.4.2.23, 2.4.2.3
   Deoxyuridine + Phosphate <=> Uracil + deoxyribose-1-phosphate  (cytosol)
   Genes: sam:MW0110 or sas:SAS2039 or sau:SA1940

19. 5-ribosyluracil 5-phosphate synthetase, EC 3.2.-.-, 4.2.1.70
   Uracil + ribose-5-phosphate <=> H2O + Pseudouridine 5'-phosphate  (cytosol)
   Genes: sam:MW0289

20. ATP:pseudouridine 5'-phosphotransferase, EC 2.7.1.83
   Pseudouridine + ATP <=> Pseudouridine 5'-phosphate + ADP + H+  (cytosol)
   Genes: sam:MW0288

21. UMP diphosphorylase, EC 2.4.2.9
   Uracil + PRPP => PPi + H+ + UMP  (cytosol)
   Genes: sau:SA1041 or sau:SA1914

22. Thymidine:Phosphate Deoxy-Alpha-D-Ribosyltransferase, EC 2.4.2.2, 2.4.2.4
   Thymidine + Phosphate <=> Thymine + deoxyribose-1-phosphate  (cytosol)
   Genes: sas:SAS2039

23. 5-Methylcytosine aminohydrolase, EC 3.5.4.1
   5-Methylcytosine + H2O + H+ <=> Thymine + NH3  (cytosol)
   Genes: sfa:Sfla_2548

24. Cytidine:orthophosphate alpha-D-ribosyltransferase, EC 2.4.2.2
   Cytosine + Ribose 1-phosphate => Cytidine + Phosphate  (cytosol)
   Genes: sas:SAS2039

25. dTTP:cytidine 5'-phosphotransferase, EC 2.7.1.48
   TTP + Cytidine <=> dTDP + CMP + H+  (cytosol)
   Genes: dva:DAD186_15460 or sau:SA1439

26. Dtdp Phosphotransferase, EC 2.7.4.6
   ATP + dTDP <=> ADP + TTP  (cytosol)
   Genes: sam:MW1358

27. Thymidylate Kinase, EC 2.7.4.12, 2.7.4.13, 2.7.4.9
   ATP + H+ + dTMP <=> ADP + dTDP  (cytosol)
   Genes: sam:MW0437

28. UTP:cytidine 5'-phosphotransferase, EC 2.7.1.48
   UTP + Cytidine <=> UDP + CMP + H+  (cytosol)
   Genes: dva:DAD186_15460 or sau:SA1439

29. dUTP:cytidine 5'-phosphotransferase, EC 2.7.1.48
   dUTP + Cytidine <=> CMP + H+ + dUDP  (cytosol)
   Genes: dva:DAD186_15460 or sau:SA1439

30. 2'-Deoxyuridine 5'-diphosphate:oxidized-thioredoxin, EC 1.17.4.1
   UDP + trdrd <=> H2O + dUDP + trdox  (cytosol)
   Genes: sau:SA0687 or pzi:CWO85_01355 or sam:MW0693

31. Dudp Phosphotransferase, EC 2.7.4.6
   ATP + dUDP <=> ADP + dUTP  (cytosol)
   Genes: sam:MW1358

32. Dutp Pyrophosphatase, EC 3.6.1.19, 3.6.1.23
   H2O + dUTP => dUMP + PPi + 2 H+  (cytosol)
   Genes: sala:ESZ53_13140 or sam:MW1034

33. 5'-Nucleotidase (Dump), EC 3.1.3.5
   H2O + dUMP => Phosphate + Deoxyuridine  (cytosol)
   Genes: smus:C7J88_06165 or chry:CEY12_02505 or sdp:NCTC12225_02140 or msq:BKP64_14525

34. ATP:deoxyuridine 5'-phosphotransferase, EC 2.7.1.21
   ATP + Deoxyuridine <=> ADP + H+ + dUMP  (cytosol)
   Genes: sam:MW2043

35. 5,10-Methylenetetrahydrofolate:dUMP C-methyltransferase, EC 2.1.1.45
   5-10-Methylenetetrahydrofolate + dUMP => dTMP + Dihydrofolate  (cytosol)
   Genes: sau:SA1260

36. 5'-nucleotidase (dTMP), EC 3.1.3.35, 3.1.3.5
   dTMP + H2O => Phosphate + Thymidine  (cytosol)
   Genes: smus:C7J88_06165 or chry:CEY12_02505 or sdp:NCTC12225_02140 or msq:BKP64_14525

37. ATP:thymidine 5'-phosphotransferase, EC 2.7.1.21
   Thymidine + ATP <=> dTMP + ADP + H+  (cytosol)
   Genes: sam:MW2043

38. ATP:dUMP phosphotransferase, EC 2.7.4.4, 2.7.4.9
   ATP + H+ + dUMP <=> ADP + dUDP  (cytosol)
   Genes: sam:MW0437

39. Dcmp Aminohydrolase, EC 3.5.4.12
   H2O + H+ + dCMP <=> NH3 + dUMP  (cytosol)
   Genes: sau:SA1417

40. Deoxycytidine aminohydrolase, EC 3.5.4.14, 3.5.4.5
   H2O + H+ + Deoxycytidine <=> NH3 + Deoxyuridine  (cytosol)
   Genes: sau:SA1397

41. Thioredoxin Reductase (Nadph), EC 1.6.4.5, 1.8.1.9
   trdox + NADPH + H+ <=> trdrd + NADP  (cytosol)
   Genes: fpf:DCC35_03125 or sphz:E3D81_00260 or tnr:Thena_0898 or sam:MW1368 or kyr:CVV65_01460 or elm:ELI_0642 or msal:DSM43276_02439 or rpa:RPA3954 or myn:MyAD_13165 or sau:SA0719

42. dGTP:cytidine 5'-phosphotransferase, EC 2.7.1.48
   dGTP + Cytidine <=> CMP + H+ + dGDP  (cytosol)
   Genes: dva:DAD186_15460 or sau:SA1439

43. ATP:cytidine 5'-phosphotransferase, EC 2.7.1.-, 2.7.1.213, 2.7.1.48
   ATP + Cytidine <=> ADP + CMP + H+  (cytosol)
   Genes: dva:DAD186_15460 or sau:SA1439

44. GTP:cytidine 5'-phosphotransferase, EC 2.7.1.-, 2.7.1.48
   GTP + Cytidine <=> GDP + CMP + H+  (cytosol)
   Genes: dva:DAD186_15460 or sau:SA1439

45. dATP:cytidine 5'-phosphotransferase, EC 2.7.1.48
   dATP + Cytidine <=> CMP + H+ + dADP  (cytosol)
   Genes: dva:DAD186_15460 or sau:SA1439

46. Cytidine Deaminase, EC 3.5.4.5
   H2O + H+ + Cytidine <=> NH3 + Uridine  (cytosol)
   Genes: sau:SA1397

47. Dcdp Phosphotransferase, EC 2.7.4.6
   ATP + dCDP <=> ADP + dCTP  (cytosol)
   Genes: sam:MW1358

48. ATP:CDP phosphotransferase, EC 2.7.4.6
   ATP + CDP <=> ADP + CTP  (cytosol)
   Genes: sam:MW1358

49. (Z)-3-ureidoacrylate-peracid amidohydrolase, EC 3.5.1.-, 3.5.1.110
   (2Z)-3-(carbamoylamino)prop-2-eneperoxoic acid + H2O <=> (2Z)-3-aminoprop-2-eneperoxoic acid + Carbamate + H+  (cytosol)
   Genes: rhz:RHPLAN_37880

50. Ureidoacrylate Amidohydrolase, EC 3.5.1.110
   (2Z)-3-(carbamoylamino)prop-2-enoate + H2O => (2Z)-3-aminoprop-2-enoate + H+ + Carbamate  (cytosol)
   Genes: rhz:RHPLAN_37880

51. CARBPSYN-RXN, EC 6.3.5.5
   H2O + 2 ATP + L-Glutamine + H2CO3 => Carbamoylphosphate + 2 ADP + Phosphate + L-Glutamate + 2 H+  (cytosol)
   Genes: haxi:HAALTHF_04080n or sau:SA1045 or sam:MW1086

52. ASPCARBTRANS-RXN, EC 2.1.3.2
   L-Aspartate + Carbamoylphosphate => Phosphate + H+ + N-Carbamoyl-L-aspartate  (cytosol)
   Genes: sau:SA1043

53. Dihydroorotase, EC 3.5.2.3
   N-Carbamoyl-L-aspartate + H+ <=> H2O + S-Dihydroorotate  (cytosol)
   Genes: sah:SaurJH1_1285

54. (S)-Dihydroorotate:Nad+ Oxidoreductase, EC 1.3.1.14, 1.3.3.2
   S-Dihydroorotate + NAD <=> Orotate + NADH + H+  (cytosol)
   Genes: metz:METMT2_1214

55. OPRT, EC 2.4.2.10
   Orotidylic acid + PPi + H+ <=> PRPP + Orotate  (cytosol)
   Genes: sam:MW1088

56. Dihydroorotate Dehydrogenase (Ambiguous), EC 1.3.3.1, 1.3.98.1
   O2 + S-Dihydroorotate => H2O2 + Orotate  (cytosol)
   Genes: sau:SA2375

57. 2',3'-Cyclic UMP 3'-nucleotidohydrolase, EC 3.1.4.16
   2',3'-Cyclic UMP + H2O <=> 3'-UMP + H+  (cytosol)
   Genes: smus:C7J88_06165 or skl:C7J89_10895 or sah:SaurJH1_0136

58. 3'-nucleotidase (3'-UMP), EC 3.1.3.6
   H2O + 3'-UMP => Phosphate + Uridine  (cytosol)
   Genes: smus:C7J88_06165 or skl:C7J89_10895 or sah:SaurJH1_0136

59. Cytidine-5'-Monophosphate Phosphohydrolase, EC 3.1.3.5, 3.1.3.91
   H2O + CMP => Phosphate + Cytidine  (cytosol)
   Genes: smus:C7J88_06165 or chry:CEY12_02505 or sdp:NCTC12225_02140

60. 2',3'-Cyclic CMP 3'-nucleotidohydrolase, EC 3.1.4.16
   2',3'-Cyclic CMP + H2O <=> 3'-CMP + H+  (cytosol)
   Genes: smus:C7J88_06165 or skl:C7J89_10895 or sah:SaurJH1_0136

61. 3'-nucleotidase (3'-cMP), EC 3.1.3.6
   H2O + 3'-CMP => Phosphate + Cytidine  (cytosol)
   Genes: smus:C7J88_06165 or skl:C7J89_10895 or sah:SaurJH1_0136

62. ATP:UDP phosphotransferase, EC 2.7.4.6
   ATP + UDP <=> ADP + UTP  (cytosol)
   Genes: sam:MW1358

63. CTP synthase, EC 6.3.4.2
   H2O + ATP + L-Glutamine + UTP => CTP + ADP + Phosphate + L-Glutamate + 2 H+  (cytosol)
   Genes: hhm:BN341_18130 or sau:SA1929

64. Utp:Ammonia Ligase (Adp-Forming), EC 6.3.4.2
   ATP + NH3 + UTP => ADP + Phosphate + CTP + 2 H+  (cytosol)
   Genes: hhm:BN341_18130 or sau:SA1929

65. Atp:2'-Deoxy-5-Hydroxymethylcytidine-5'-Diphosphate Phosphotransferase, EC 2.7.4.6
   2'-Deoxy-5-hydroxymethylcytidine-5'-diphosphate + ATP <=> 2'-Deoxy-5-hydroxymethylcytidine-5'-triphosphate + ADP  (cytosol)
   Genes: sam:MW1358

66. 3-Hydroxypropionate:Nadp+ Oxidoreductase, EC 1.1.1.-, 1.1.1.298
   Hydracrylic acid + NADP <=> NADPH + H+ + 3-Oxopropanoate  (cytosol)
   Genes: lfa:LFA_0296

67. Cytosine aminohydrolase, EC 3.5.4.1
   H2O + H+ + Cytosine => NH3 + Uracil  (cytosol)
   Genes: sfa:Sfla_2548

68. ODCase, EC 4.1.1.23
   H+ + Orotidylic acid => CO2 + UMP  (cytosol)
   Genes: sah:SaurJH1_1288

69. 5'-Nucleotidase (Dcmp), EC 3.1.3.-, 3.1.3.5
   H2O + dCMP => Deoxycytidine + Phosphate  (cytosol)
   Genes: smus:C7J88_06165 or chry:CEY12_02505 or sdp:NCTC12225_02140 or msq:BKP64_14525

70. ATP:deoxycitidine 5'-phosphotransferase, EC 2.7.1.145, 2.7.1.74
   ATP + Deoxycytidine <=> ADP + H+ + dCMP  (cytosol)
   Genes: sau:SA0514

Genes: fpf:DCC35_03125, sphz:E3D81_00260, tnr:Thena_0898, sam:MW1368, kyr:CVV65_01460, elm:ELI_0642, msal:DSM43276_02439, rpa:RPA3954, myn:MyAD_13165, sau:SA0719, sau:SA1309, sau:SA1101, rhz:RHPLAN_37880, hhm:BN341_18130, sau:SA1929, metz:METMT2_1214, haxi:HAALTHF_04080n, sau:SA1045, sam:MW1086, sam:MW0110, sas:SAS2039, sau:SA1940, sah:SaurJH1_1285, dva:DAD186_15460, sau:SA1439, sau:SA0687, pzi:CWO85_01355, sam:MW0693, sala:ESZ53_13140, sam:MW1034, sam:MW1088, smus:C7J88_06165, chry:CEY12_02505, sdp:NCTC12225_02140, msq:BKP64_14525, skl:C7J89_10895, sah:SaurJH1_0136, sam:MW1358, sau:SA1260, sam:MW0437, lfa:LFA_0296, sau:SA0514, sam:MW0288, sam:MW0289, sau:SA1041, sau:SA1914, sam:MW2043, sau:SA1043, sfa:Sfla_2548, sau:SA1417, sah:SaurJH1_1288, sau:SA1397, sau:SA2375